One subsystem of AGORA2 Leuconostoc lactis KACC 91922, a genome-scale metabolic model of Leuconostoc lactis KACC 91922, version 2.01: 4 reactions and 11 genes.
Reactions are grouped by the subsystem they have in other AGORA2 strains.

1. 3, 4-Dihydroxyphenylethyleneglycol:NAD+ Oxidoreductase, EC 1.1.1.1
   3,4-Dihydroxymandelaldehyde + H+ + NADH <=> 3,4-Dihydroxyphenylethyleneglycol + NAD+  (cytoplasm)
   Genes: g.241841.CDS.1591 or g.241841.CDS.1472

2. prephenate dehydrogenase, EC 1.3.1.12
   NAD+ + Prephenate => 3-(4-hydroxyphenyl)pyruvate + CO2 + NADH  (cytoplasm)
   Genes: g.241841.CDS.383

3. Tyrosine Transaminase, EC 2.6.1.1, 2.6.1.5, 2.6.1.57, 2.6.1.9
   2-Oxoglutarate + L-tyrosine <=> 3-(4-hydroxyphenyl)pyruvate + L-glutamate  (cytoplasm)
   Genes: g.241841.CDS.463 or g.241841.CDS.207 or g.241841.CDS.702 or g.241841.CDS.1590 or g.241841.CDS.234 or g.241841.CDS.702 or g.241841.CDS.1024 or g.241841.CDS.1078 or (g.241841.CDS.1629 and g.241841.CDS.1629)

4. PrephenateNADP+ oxidoreductase(decarboxylating), EC 1.3.1.13
   NADP+ + Prephenate => 3-(4-hydroxyphenyl)pyruvate + CO2 + NADPH  (cytoplasm)
   Genes: g.241841.CDS.383

Subsystem: Tyrosine metabolism